A KEGG organism pathway
Organism: Lysinibacillus sp. MHQ-1 (Prokaryotes > Bacteria > Bacillati > Bacillota)
Projected from a reference pathway through KEGG orthologs, so not all of it need apply to this organism.
Only part of this genome's gene assignments is listed here.

Genes:
* ssb (OL548_05025): single-strand DNA-binding protein [K03111]
* ruvB (OL548_28725): holliday junction DNA helicase RuvB [K03551; EC 5.6.2.4]

Name of this pathway: Homologous recombination - Lysinibacillus sp. MHQ-1
KEGG pathway lym03440
Class: Genetic Information Processing > Replication and repair

Homologous recombination (HR) is essential for the accurate repair of DNA double-strand breaks (DSBs), potentially lethal lesions. HR takes place in the late S-G2 phase of the cell cycle and involves the generation of a single-stranded region of DNA, followed by strand invasion, formation of a Holliday junction, DNA synthesis using the intact strand as a template, branch migration and resolution. It is investigated that RecA/Rad51 family proteins play a central role. The breast cancer susceptibility protein Brca2 and the RecQ helicase BLM (Bloom syndrome mutated) are tumor suppressors that maintain genome integrity, at least in part, through HR.
